Limosilactobacillus_mucosae_MAG_01__testmultiplegenomes.RAST.fbamodel (TheMEMOLab/SalmonMicrobialGenomeAtlas_SMGA): Transport
Organism: Limosilactobacillus mucosae
99 reactions and 32 genes.
The model file names no subsystems; reactions are grouped by the subsystem or pathway that their identifiers have in BiGG, VMH, KEGG or MetaCyc, so a group may be only a fragment of its pathway.

- H2O [cytosol_0] + ATP [cytosol_0] + Phosphate [extracellular_0] -> ADP [cytosol_0] + 2 Phosphate [cytosol_0] + H+ [cytosol_0]. phosphate transporting ATPase (EC 3.6.3.27, 3.A.1.7.-, 7.3.2.1), encoded by Limosilactobacillus_mucosae_MAG_01__testmultiplegenomes.RAST.CDS.365 or Limosilactobacillus_mucosae_MAG_01__testmultiplegenomes.RAST.CDS.366 or Limosilactobacillus_mucosae_MAG_01__testmultiplegenomes.RAST.CDS.368 or Limosilactobacillus_mucosae_MAG_01__testmultiplegenomes.RAST.CDS.367.
- D-Glucose [extracellular_0] + Phosphoenolpyruvate [cytosol_0] -> Pyruvate [cytosol_0] + D-glucose-6-phosphate [cytosol_0]. D glucose transport via PEP Pyr PTS, encoded by Limosilactobacillus_mucosae_MAG_01__testmultiplegenomes.RAST.CDS.355 or Limosilactobacillus_mucosae_MAG_01__testmultiplegenomes.RAST.CDS.354.
- Phosphoenolpyruvate [cytosol_0] + Salicin [extracellular_0] <-> Pyruvate [cytosol_0] + Salicin-6P [cytosol_0]. salicin transport via PEP:Pyr PTS, encoded by Limosilactobacillus_mucosae_MAG_01__testmultiplegenomes.RAST.CDS.355.
- Phosphoenolpyruvate [cytosol_0] + GLUM [extracellular_0] <-> Pyruvate [cytosol_0] + D-Glucosamine phosphate [cytosol_0]. D-glucosamine transport via PEP:Pyr PTS, encoded by Limosilactobacillus_mucosae_MAG_01__testmultiplegenomes.RAST.CDS.355.
- Phosphoenolpyruvate [cytosol_0] + D-Fructose [extracellular_0] <-> Pyruvate [cytosol_0] + D-fructose-1-phosphate [cytosol_0]. D-fructose transport via PEP:Pyr PTS, encoded by Limosilactobacillus_mucosae_MAG_01__testmultiplegenomes.RAST.CDS.355.
- Phosphoenolpyruvate [cytosol_0] + D-Mannitol [extracellular_0] <-> Pyruvate [cytosol_0] + D-mannitol-1-phosphate [cytosol_0]. mannitol transport via PEP:Pyr PTS, encoded by Limosilactobacillus_mucosae_MAG_01__testmultiplegenomes.RAST.CDS.355.
- Phosphoenolpyruvate [cytosol_0] + Maltose [extracellular_0] <-> Pyruvate [cytosol_0] + maltose-6-phosphate [cytosol_0]. maltose transport via PEP:Pyr PTS, encoded by Limosilactobacillus_mucosae_MAG_01__testmultiplegenomes.RAST.CDS.355.
- Phosphoenolpyruvate [cytosol_0] + Sucrose [extracellular_0] <-> Pyruvate [cytosol_0] + 6-Phosphosucrose [cytosol_0]. sucrose transport via PEP:Pyr PTS, encoded by Limosilactobacillus_mucosae_MAG_01__testmultiplegenomes.RAST.CDS.54 or Limosilactobacillus_mucosae_MAG_01__testmultiplegenomes.RAST.CDS.54 or Limosilactobacillus_mucosae_MAG_01__testmultiplegenomes.RAST.CDS.355 or Limosilactobacillus_mucosae_MAG_01__testmultiplegenomes.RAST.CDS.54.
- Phosphoenolpyruvate [cytosol_0] + Dulcose [extracellular_0] <-> Pyruvate [cytosol_0] + Galactitol 1-phosphate [cytosol_0]. Galactitol transport via PEP:Pyr PTS, encoded by Limosilactobacillus_mucosae_MAG_01__testmultiplegenomes.RAST.CDS.355.
- Phosphoenolpyruvate [cytosol_0] + N-Acetyl-D-glucosamine [extracellular_0] <-> Pyruvate [cytosol_0] + N-Acetyl-D-glucosamine 6-phosphate [cytosol_0]. N-Acetyl-D-glucosamine transport via PEP:Pyr PTS, encoded by Limosilactobacillus_mucosae_MAG_01__testmultiplegenomes.RAST.CDS.355.
- Phosphoenolpyruvate [cytosol_0] + Ursin [extracellular_0] <-> Pyruvate [cytosol_0] + Arbutin-6P [cytosol_0]. arbutin transport via PEP:Pyr PTS, encoded by Limosilactobacillus_mucosae_MAG_01__testmultiplegenomes.RAST.CDS.355.
- Phosphoenolpyruvate [cytosol_0] + Sorbitol [extracellular_0] <-> Pyruvate [cytosol_0] + Sorbitol 6-phosphate [cytosol_0]. D-sorbitol transport via PEP:Pyr PTS (periplasm), encoded by Limosilactobacillus_mucosae_MAG_01__testmultiplegenomes.RAST.CDS.355.
- Phosphoenolpyruvate [cytosol_0] + D-Mannose [extracellular_0] <-> Pyruvate [cytosol_0] + D-mannose-6-phosphate [cytosol_0]. D-mannose transport via PEP:Pyr PTS, encoded by Limosilactobacillus_mucosae_MAG_01__testmultiplegenomes.RAST.CDS.355.
- Phosphoenolpyruvate [cytosol_0] + TRHL [extracellular_0] <-> Pyruvate [cytosol_0] + Trehalose 6-phosphate [cytosol_0]. trehalose transport via PEP:Pyr PTS, encoded by Limosilactobacillus_mucosae_MAG_01__testmultiplegenomes.RAST.CDS.355.
- O2 [extracellular_0] -> O2 [cytosol_0]. O2 transport via diffusion, encoded by unknown gene.
- CO2 [extracellular_0] <-> CO2 [cytosol_0]. CO2 transporter via diffusion, encoded by unknown gene.
- Methane [extracellular_0] <-> Methane [cytosol_0]. Methane Transport, encoded by unknown gene.
- 2 H+ [cytosol_0] + Na+ [extracellular_0] <-> 2 H+ [extracellular_0] + Na+ [cytosol_0]. Proton sodium antiport, encoded by (Limosilactobacillus_mucosae_MAG_01__testmultiplegenomes.RAST.CDS.21 or Limosilactobacillus_mucosae_MAG_01__testmultiplegenomes.RAST.CDS.309) or (Limosilactobacillus_mucosae_MAG_01__testmultiplegenomes.RAST.CDS.309 or Limosilactobacillus_mucosae_MAG_01__testmultiplegenomes.RAST.CDS.21) or Limosilactobacillus_mucosae_MAG_01__testmultiplegenomes.RAST.CDS.709 or Limosilactobacillus_mucosae_MAG_01__testmultiplegenomes.RAST.CDS.292 or Limosilactobacillus_mucosae_MAG_01__testmultiplegenomes.RAST.CDS.293 or Limosilactobacillus_mucosae_MAG_01__testmultiplegenomes.RAST.CDS.291.
- H2 [cytosol_0] <-> H2 [extracellular_0]. hydrogen transport via diffusion (extracellular to periplasm), encoded by unknown gene.
- H2O [extracellular_0] <-> H2O [cytosol_0]. H2Ot5, encoded by unknown gene.
- H+ [cytosol_0] + Acetate [cytosol_0] -> H+ [extracellular_0] + Acetate [extracellular_0]. acetate reversible transport via proton symport (EC 2.A.1.13.-), encoded by unknown gene.
- H2O [cytosol_0] + ATP [cytosol_0] + L-methionine R-oxide [extracellular_0] -> ADP [cytosol_0] + Phosphate [cytosol_0] + H+ [cytosol_0] + L-methionine R-oxide [cytosol_0]. L-methionine R-oxide transport via ABC system, encoded by Limosilactobacillus_mucosae_MAG_01__testmultiplegenomes.RAST.CDS.248 and Limosilactobacillus_mucosae_MAG_01__testmultiplegenomes.RAST.CDS.250.
- H2O [cytosol_0] + ATP [cytosol_0] + Pb [cytosol_0] -> ADP [cytosol_0] + Phosphate [cytosol_0] + H+ [cytosol_0] + Pb [extracellular_0]. Lead (Pb+2) ABC transporter, encoded by Limosilactobacillus_mucosae_MAG_01__testmultiplegenomes.RAST.CDS.658 or Limosilactobacillus_mucosae_MAG_01__testmultiplegenomes.RAST.CDS.92 or Limosilactobacillus_mucosae_MAG_01__testmultiplegenomes.RAST.CDS.440.
- Glycine [extracellular_0] + H+ [extracellular_0] <-> Glycine [cytosol_0] + H+ [cytosol_0]. glycine transport in/out via proton symport (EC 2.A.3.1.-), encoded by Limosilactobacillus_mucosae_MAG_01__testmultiplegenomes.RAST.CDS.89.
- H2O [cytosol_0] + ATP [cytosol_0] + Cd2+ [cytosol_0] -> ADP [cytosol_0] + Phosphate [cytosol_0] + H+ [cytosol_0] + Cd2+ [extracellular_0]. Cadmium translocating P type ATPase (EC 3.6.3.3, 3.6.3.46, 3.A.3.-.-), encoded by Limosilactobacillus_mucosae_MAG_01__testmultiplegenomes.RAST.CDS.658 or Limosilactobacillus_mucosae_MAG_01__testmultiplegenomes.RAST.CDS.92 or Limosilactobacillus_mucosae_MAG_01__testmultiplegenomes.RAST.CDS.440.
- L-Arginine [extracellular_0] + Ornithine [cytosol_0] <-> L-Arginine [cytosol_0] + Ornithine [extracellular_0]. arginine/ornithine antiporter (periplasm), encoded by Limosilactobacillus_mucosae_MAG_01__testmultiplegenomes.RAST.CDS.85.
- H+ [extracellular_0] + L-Arginine [extracellular_0] <-> L-Arginine [cytosol_0] + H+ [cytosol_0]. ARGt2, encoded by unknown gene.
- H2O [cytosol_0] + ATP [cytosol_0] + L-Methionine [extracellular_0] -> ADP [cytosol_0] + Phosphate [cytosol_0] + L-Methionine [cytosol_0] + H+ [cytosol_0]. nonpolar amino acid transporting ATPase (EC 3.6.3.22), encoded by (Limosilactobacillus_mucosae_MAG_01__testmultiplegenomes.RAST.CDS.250 and Limosilactobacillus_mucosae_MAG_01__testmultiplegenomes.RAST.CDS.248) or Limosilactobacillus_mucosae_MAG_01__testmultiplegenomes.RAST.CDS.249.
- H+ [extracellular_0] + L-Methionine [extracellular_0] <-> L-Methionine [cytosol_0] + H+ [cytosol_0]. L-methionine reversible transport via proton symport, encoded by unknown gene.
- H2O [cytosol_0] + ATP [cytosol_0] + Choline sulfate [extracellular_0] -> ADP [cytosol_0] + Phosphate [cytosol_0] + H+ [cytosol_0] + Choline sulfate [cytosol_0]. Choline ABC transport, encoded by Limosilactobacillus_mucosae_MAG_01__testmultiplegenomes.RAST.CDS.294.
- H2O [cytosol_0] + ATP [cytosol_0] + Choline [extracellular_0] -> ADP [cytosol_0] + Phosphate [cytosol_0] + H+ [cytosol_0] + Choline [cytosol_0]. choline transport via ABC system, encoded by Limosilactobacillus_mucosae_MAG_01__testmultiplegenomes.RAST.CDS.292 or Limosilactobacillus_mucosae_MAG_01__testmultiplegenomes.RAST.CDS.294 or Limosilactobacillus_mucosae_MAG_01__testmultiplegenomes.RAST.CDS.293 or Limosilactobacillus_mucosae_MAG_01__testmultiplegenomes.RAST.CDS.291.
- H+ [extracellular_0] + D-Serine [extracellular_0] <-> H+ [cytosol_0] + D-Serine [cytosol_0]. D serine transport via proton symport (EC 2.A.3.1.-), encoded by Limosilactobacillus_mucosae_MAG_01__testmultiplegenomes.RAST.CDS.89.
- L-Serine [extracellular_0] + H+ [extracellular_0] <-> L-Serine [cytosol_0] + H+ [cytosol_0]. SERt2 (EC 2.A.42.-.-), encoded by Limosilactobacillus_mucosae_MAG_01__testmultiplegenomes.RAST.CDS.89.
- H+ [extracellular_0] + Xylose [extracellular_0] <-> H+ [cytosol_0] + Xylose [cytosol_0]. D-xylose transport in via proton symport, encoded by Limosilactobacillus_mucosae_MAG_01__testmultiplegenomes.RAST.CDS.336 or Limosilactobacillus_mucosae_MAG_01__testmultiplegenomes.RAST.CDS.206.
- H2O [cytosol_0] + ATP [cytosol_0] + D-Methionine [extracellular_0] -> ADP [cytosol_0] + Phosphate [cytosol_0] + H+ [cytosol_0] + D-Methionine [cytosol_0]. D methionine transport via ABC system (EC 7.4.2.j), encoded by Limosilactobacillus_mucosae_MAG_01__testmultiplegenomes.RAST.CDS.250 and Limosilactobacillus_mucosae_MAG_01__testmultiplegenomes.RAST.CDS.248.
- H+ [extracellular_0] + D-Alanine [extracellular_0] <-> H+ [cytosol_0] + D-Alanine [cytosol_0]. D alanine transport via proton symport (EC 2.A.3.1.-), encoded by Limosilactobacillus_mucosae_MAG_01__testmultiplegenomes.RAST.CDS.89 or Limosilactobacillus_mucosae_MAG_01__testmultiplegenomes.RAST.CDS.89.
- H2O [cytosol_0] + ATP [cytosol_0] + fe3 [extracellular_0] -> ADP [cytosol_0] + Phosphate [cytosol_0] + H+ [cytosol_0] + fe3 [cytosol_0]. ATP phosphohydrolase ferric ion transporting (EC 3.6.3.30, 7.2.2.e), encoded by unknown gene.
- Mn2+ [extracellular_0] + H+ [extracellular_0] -> Mn2+ [cytosol_0] + H+ [cytosol_0]. manganese transport in via proton symport (EC 2.A.55.-.-), encoded by Limosilactobacillus_mucosae_MAG_01__testmultiplegenomes.RAST.CDS.6.
- Co2+ [cytosol_0] <-> Co2+ [extracellular_0]. cobalt (Co+2) transport via diffusion (extracellular to periplasm), encoded by Limosilactobacillus_mucosae_MAG_01__testmultiplegenomes.RAST.CDS.26.
- H2O [cytosol_0] + ATP [cytosol_0] + L-Methionine S-oxide [extracellular_0] -> ADP [cytosol_0] + Phosphate [cytosol_0] + H+ [cytosol_0] + L-Methionine S-oxide [cytosol_0]. L-methionine S-oxide transport via ABC system, encoded by Limosilactobacillus_mucosae_MAG_01__testmultiplegenomes.RAST.CDS.248 and Limosilactobacillus_mucosae_MAG_01__testmultiplegenomes.RAST.CDS.250.
- H2O [cytosol_0] + ATP [cytosol_0] + Hg2+ [cytosol_0] -> ADP [cytosol_0] + Phosphate [cytosol_0] + H+ [cytosol_0] + Hg2+ [extracellular_0]. Mercury (Hg+2) ABC transporter (periplasm), encoded by Limosilactobacillus_mucosae_MAG_01__testmultiplegenomes.RAST.CDS.440 or Limosilactobacillus_mucosae_MAG_01__testmultiplegenomes.RAST.CDS.92 or Limosilactobacillus_mucosae_MAG_01__testmultiplegenomes.RAST.CDS.658.
- H2O [cytosol_0] + ATP [cytosol_0] + BIOT [extracellular_0] -> ADP [cytosol_0] + Phosphate [cytosol_0] + H+ [cytosol_0] + BIOT [cytosol_0]. Biotin ABC transporter, encoded by Limosilactobacillus_mucosae_MAG_01__testmultiplegenomes.RAST.CDS.185.
- BIOT [extracellular_0] + H+ [extracellular_0] <-> H+ [cytosol_0] + BIOT [cytosol_0]. Biotin uptake, encoded by unknown gene.
- H+ [extracellular_0] + Uracil [extracellular_0] <-> H+ [cytosol_0] + Uracil [cytosol_0]. Uracil permease (EC 2.A.40.-.-), encoded by Limosilactobacillus_mucosae_MAG_01__testmultiplegenomes.RAST.CDS.265 or Limosilactobacillus_mucosae_MAG_01__testmultiplegenomes.RAST.CDS.265.
- Methanol [extracellular_0] <-> Methanol [cytosol_0]. Methanol diffusion, encoded by unknown gene.
- K+ [extracellular_0] <-> K+ [cytosol_0]. Potassium uptake (EC 1.A.1.-.-), encoded by Limosilactobacillus_mucosae_MAG_01__testmultiplegenomes.RAST.CDS.117.
- H+ [extracellular_0] + LACT [extracellular_0] <-> H+ [cytosol_0] + LACT [cytosol_0]. Lactose transport via proton symport (periplasm), encoded by Limosilactobacillus_mucosae_MAG_01__testmultiplegenomes.RAST.CDS.578.
- H+ [cytosol_0] + 2 Cl- [extracellular_0] <-> H+ [extracellular_0] + 2 Cl- [cytosol_0]. Chlorideproton antiport, encoded by Limosilactobacillus_mucosae_MAG_01__testmultiplegenomes.RAST.CDS.690.
- ATP [cytosol_0] + H2O [cytosol_0] + Heme [extracellular_0] <-> Heme [cytosol_0] + Phosphate [cytosol_0] + ADP [cytosol_0] + H+ [cytosol_0]. Heme transport via ABC system, encoded by unknown gene.
- L-Alanine [extracellular_0] + H+ [extracellular_0] <-> H+ [cytosol_0] + L-Alanine [cytosol_0]. L-alanine transport in via proton symport, encoded by unknown gene.
- H+ [extracellular_0] + Spermidine [cytosol_0] <-> H+ [cytosol_0] + Spermidine [extracellular_0]. spermidine transport in via proton antiport, encoded by unknown gene.
- L-Threonine [extracellular_0] + H+ [extracellular_0] <-> H+ [cytosol_0] + L-Threonine [cytosol_0]. THRt2, encoded by unknown gene.
- H+ [extracellular_0] + PAN [extracellular_0] <-> PAN [cytosol_0] + H+ [cytosol_0]. Pantothenate reversible transport via proton symport, encoded by unknown gene.
- H+ [extracellular_0] + L-Tryptophan [extracellular_0] <-> L-Tryptophan [cytosol_0] + H+ [cytosol_0]. L-tryptophan transport in via proton symport (EC 2.A.3.1.-), encoded by unknown gene.
- L-Tyrosine [extracellular_0] + H+ [extracellular_0] <-> H+ [cytosol_0] + L-Tyrosine [cytosol_0]. TYRt6 (EC 2.A.3.1.-), encoded by unknown gene.
- L-Histidine [extracellular_0] + H+ [extracellular_0] <-> L-Histidine [cytosol_0] + H+ [cytosol_0]. HISt2, encoded by unknown gene.
- L-Isoleucine [extracellular_0] + H+ [extracellular_0] <-> L-Isoleucine [cytosol_0] + H+ [cytosol_0]. Branched chain amino acid:H+ symporter (Isoleucine), encoded by unknown gene.
- Niacin [extracellular_0] <-> Niacin [cytosol_0]. Nicotinate transport Plasma membrane, encoded by unknown gene.
- H+ [extracellular_0] + L-Aspartate [extracellular_0] <-> L-Aspartate [cytosol_0] + H+ [cytosol_0]. Aspartate-H+ symport, encoded by unknown gene.
- H+ [extracellular_0] + L-Glutamine [extracellular_0] <-> L-Glutamine [cytosol_0] + H+ [cytosol_0]. L-glutamine reversible transport via proton symport, encoded by unknown gene.
- H+ [extracellular_0] + L-Valine [extracellular_0] <-> H+ [cytosol_0] + L-Valine [cytosol_0]. L-valine transport in via proton symport, encoded by unknown gene.
- S-Adenosyl-L-methionine [extracellular_0] + H+ [extracellular_0] <-> H+ [cytosol_0] + S-Adenosyl-L-methionine [cytosol_0]. S adenosylmethionine permease SAM3, encoded by unknown gene.
- H+ [extracellular_0] + L-Cysteine [extracellular_0] <-> H+ [cytosol_0] + L-Cysteine [cytosol_0]. L-cysteine reversible transport via proton symport, encoded by unknown gene.
- H+ [extracellular_0] + Putrescine [extracellular_0] <-> Putrescine [cytosol_0] + H+ [cytosol_0]. Transport of putrescine extracellular, encoded by unknown gene.
- H+ [extracellular_0] + L-Glutamate [extracellular_0] <-> L-Glutamate [cytosol_0] + H+ [cytosol_0]. GLUt2, encoded by unknown gene.
- H+ [extracellular_0] + L-Proline [extracellular_0] <-> H+ [cytosol_0] + L-Proline [cytosol_0]. L-proline transport in via proton symport, encoded by unknown gene.
- H+ [extracellular_0] + Folate [extracellular_0] <-> H+ [cytosol_0] + Folate [cytosol_0]. folate transport via proton simport, encoded by unknown gene.
- Pyridoxal [extracellular_0] <-> Pyridoxal [cytosol_0]. Pyridoxal transport, encoded by unknown gene.
- H+ [extracellular_0] + L-Asparagine [extracellular_0] <-> L-Asparagine [cytosol_0] + H+ [cytosol_0]. L-asparagine transport in via proton symport, encoded by unknown gene.
- ATP [cytosol_0] + H2O [cytosol_0] + Cbl [extracellular_0] <-> Phosphate [cytosol_0] + Cbl [cytosol_0] + H+ [cytosol_0] + ADP [cytosol_0]. Cob(1)alamin transport via ABC system (periplasm) (EC 3.6.3.33), encoded by unknown gene.
- H+ [extracellular_0] + L-Leucine [extracellular_0] <-> H+ [cytosol_0] + L-Leucine [cytosol_0]. Branched chain amino acid:H+ symporter (Leucine), encoded by unknown gene.
- Riboflavin [extracellular_0] + H+ [extracellular_0] <-> Riboflavin [cytosol_0] + H+ [cytosol_0]. riboflavin transport in via proton symport, encoded by unknown gene.
- H+ [extracellular_0] + Thiamin [extracellular_0] <-> H+ [cytosol_0] + Thiamin [cytosol_0]. Thiamine transporter, encoded by unknown gene.
- H+ [extracellular_0] + L-Phenylalanine [extracellular_0] <-> L-Phenylalanine [cytosol_0] + H+ [cytosol_0]. PHEt6 (EC 2.A.3.1.-), encoded by unknown gene.
- H+ [extracellular_0] + 4-Hydroxybenzoate [extracellular_0] -> 4-Hydroxybenzoate [cytosol_0] + H+ [cytosol_0]. 4-Hydroxybenzoate transport via proton symport, encoded by unknown gene.
- NADP [extracellular_0] -> NADP [cytosol_0]. NADP transporter, encoded by unknown gene.
- AMP [extracellular_0] + H+ [extracellular_0] -> H+ [cytosol_0] + AMP [cytosol_0]. AMP transport in/out via proton symport, encoded by unknown gene.
- TTP [extracellular_0] -> TTP [cytosol_0]. dTTP reversible uniport, encoded by unknown gene.
- GTP [extracellular_0] -> GTP [cytosol_0]. GTP transport via diffusion (extracellular to periplasm), encoded by unknown gene.
- 1,2-Diacyl-sn-glycerol dioctadecanoyl [extracellular_0] -> 1,2-Diacyl-sn-glycerol dioctadecanoyl [cytosol_0]. 1,2 diacylglycerol transport via flipping (periplasm to cytoplasm, n-C18:0), encoded by unknown gene.
- S-Ribosylhomocysteine [cytosol_0] -> S-Ribosylhomocysteine [extracellular_0]. S-Adenosyl-L-homocysteine transporter, encoded by unknown gene.
- H+ [extracellular_0] + 5-Aminolevulinate [extracellular_0] -> 5-Aminolevulinate [cytosol_0] + H+ [cytosol_0]. GABA specific permease, encoded by unknown gene.
- Zn2+ [extracellular_0] + H+ [cytosol_0] + K+ [cytosol_0] -> K+ [extracellular_0] + H+ [extracellular_0] + Zn2+ [cytosol_0]. ZN2t4, encoded by unknown gene.
- H+ [extracellular_0] + Chorismate [extracellular_0] -> H+ [cytosol_0] + Chorismate [cytosol_0]. chorismate transport in/out via proton symport, encoded by unknown gene.
- Ca2+ [extracellular_0] + H+ [cytosol_0] -> H+ [extracellular_0] + Ca2+ [cytosol_0]. calcium transport in/out via proton antiporter (EC 2.A.19.-.-), encoded by unknown gene.
- 2.8 H+ [extracellular_0] + NAD [cytosol_0] + 2-Demethylmenaquinol 8 [cytosol_0] -> NADH [cytosol_0] + 3.8 H+ [cytosol_0] + 2-Demethylmenaquinone 8 [cytosol_0]. NADH dehydrogenase (demethylmenaquinone-8 & 2.8 protons) (EC 1.6.5.3), encoded by unknown gene.
- H+ [extracellular_0] + Sulfate [extracellular_0] -> Sulfate [cytosol_0] + H+ [cytosol_0]. sulfate transport in via proton symport (EC 2.A.53.-.-), encoded by unknown gene.
- CoA [extracellular_0] -> CoA [cytosol_0]. CoA transporter, encoded by unknown gene.
- meso-2,6-Diaminopimelate [extracellular_0] + ATP [cytosol_0] + H2O [cytosol_0] -> meso-2,6-Diaminopimelate [cytosol_0] + Phosphate [cytosol_0] + ADP [cytosol_0] + H+ [cytosol_0]. M-diaminopimelic acid ABC transport (periplasm) (EC 7.4.2.-), encoded by unknown gene.
- Oxidized glutathione [extracellular_0] -> Oxidized glutathione [cytosol_0]. glutathione (ox) transport via diffusion (extracellular to periplasm), encoded by unknown gene.
- H2O [cytosol_0] + ATP [cytosol_0] + Cu2+ [cytosol_0] -> ADP [cytosol_0] + Phosphate [cytosol_0] + Cu2+ [extracellular_0] + H+ [cytosol_0]. Copper transporting ATPase (EC 3.6.3.-, 3.6.3.4, 3.A.3.-.-), encoded by Limosilactobacillus_mucosae_MAG_01__testmultiplegenomes.RAST.CDS.92 or Limosilactobacillus_mucosae_MAG_01__testmultiplegenomes.RAST.CDS.658 or Limosilactobacillus_mucosae_MAG_01__testmultiplegenomes.RAST.CDS.440.
- H2O [cytosol_0] + ATP [cytosol_0] + Cu2+ [extracellular_0] -> ADP [cytosol_0] + Phosphate [cytosol_0] + Cu2+ [cytosol_0] + H+ [cytosol_0]. Copper transport via ABC system, encoded by Limosilactobacillus_mucosae_MAG_01__testmultiplegenomes.RAST.CDS.440 or Limosilactobacillus_mucosae_MAG_01__testmultiplegenomes.RAST.CDS.92 or Limosilactobacillus_mucosae_MAG_01__testmultiplegenomes.RAST.CDS.658.
- Formate [cytosol_0] + 2 Cytochrome-C-ox [cytosol_0] + 3 H+ [cytosol_0] -> H+ [extracellular_0] + 2 Cytochrome-C-red [cytosol_0] + CO2 [cytosol_0]. sul00010_c0, encoded by unknown gene.
- 0.5 O2 [cytosol_0] + Cytochrome-C-red [cytosol_0] + 6 H+ [cytosol_0] -> 4 H+ [extracellular_0] + H2O [cytosol_0] + Cytochrome-C-ox [cytosol_0]. cytochrome-c oxidase (2 protons translocated), encoded by unknown gene.
- 2 Cytochrome-C-ox [cytosol_0] + Ubiquinol-8 [cytosol_0] -> 2 H+ [extracellular_0] + 2 Cytochrome-C-red [cytosol_0] + Ubiquinone-8 [cytosol_0]. cytochrome-c reductase (ubiquinol: 2 protons), encoded by unknown gene.
- H2O [cytosol_0] + ATP [cytosol_0] + Mg [extracellular_0] -> ADP [cytosol_0] + Phosphate [cytosol_0] + H+ [cytosol_0] + Mg [cytosol_0]. Mg2 plus importing ATPase (EC 3.6.3.2, 7.2.2.m), encoded by unknown gene.
- Mg [cytosol_0] <-> Mg [extracellular_0]. magnesium transport in/out via permease (no H+) (EC 1.A.35.-.-), encoded by Limosilactobacillus_mucosae_MAG_01__testmultiplegenomes.RAST.CDS.26.
- L-Lysine [extracellular_0] + H+ [extracellular_0] <-> L-Lysine [cytosol_0] + H+ [cytosol_0]. L-lysine transport in via proton symport (periplasm), encoded by Limosilactobacillus_mucosae_MAG_01__testmultiplegenomes.RAST.CDS.444.
- H+ [extracellular_0] + L-Lysine [cytosol_0] -> H+ [cytosol_0] + L-Lysine [extracellular_0]. L lysine transport out via proton antiport reversible, encoded by unknown gene.